Pathway: Glycerolipid metabolism - Bacillus amyloliquefaciens LFB112
KEGG pathway bamf00561
Organism: Bacillus amyloliquefaciens LFB112 (Prokaryotes > Bacteria > Bacilli > Bacillus)
Projected from a reference pathway through KEGG orthologs, so not all of it need apply to this organism.
Class: Metabolism > Lipid metabolism

Acylglycerol degradation (module M00098, partly present):
1) Triacylglycerol => 1,2-Diacyl-sn-glycerol. Triacylglycerol + H2O <=> 1,2-Diacyl-sn-glycerol + Fatty acid (R02250, EC 3.1.1.3). Catalysed by triacylglycerol lipase: U722_01555.
2) 1,2-Diacyl-sn-glycerol => 1-Acylglycerol. 1,2-Diacyl-sn-glycerol + H2O <=> 1-Acylglycerol + Fatty acid (R02687, EC 3.1.1.3). Catalysed by triacylglycerol lipase: U722_01555.
3) 1-Acylglycerol => Glycerol. Reaction R01351. No gene is listed for this step.

Further reactions:
* 1-Acyl-sn-glycerol 3-phosphate => Phosphatidate. Phosphatidate + CoA <=> 1-Acyl-sn-glycerol 3-phosphate + Acyl-CoA (R02241, EC 2.3.1.51). Catalysed by 1-acyl-sn-glycerol-3-phosphate acyltransferase: U722_04930, U722_10915.
* Glycerol => sn-Glycerol 3-phosphate. ATP + Glycerol <=> ADP + sn-Glycerol 3-phosphate (R00847, EC 2.7.1.30). Catalysed by glycerol kinase: glpK (U722_04815).
* Acyl phosphate + sn-Glycerol 3-phosphate => 1-Acyl-sn-glycerol 3-phosphate. Acyl phosphate + sn-Glycerol 3-phosphate <=> 1-Acyl-sn-glycerol 3-phosphate + Orthophosphate (R12241, EC 2.3.1.275). Catalysed by acyl phosphate:glycerol-3-phosphate acyltransferase: U722_09470.
* 1,2-Diacyl-sn-glycerol => Phosphatidate. ATP + 1,2-Diacyl-sn-glycerol <=> ADP + Phosphatidate (R02240, EC 2.7.1.107). Catalysed by diacylglycerol kinase (ATP): U722_03540.
* 1,2-Diacyl-sn-glycerol => 3-D-Glucosyl-1,2-diacylglycerol. UDP-glucose + 1,2-Diacyl-sn-glycerol <=> UDP + 3-D-Glucosyl-1,2-diacylglycerol (R02689, EC 2.4.1.315). Catalysed by processive 1,2-diacylglycerol beta-glucosyltransferase: U722_10970.
* 3-D-Glucosyl-1,2-diacylglycerol => Diglucosyldiacylglycerol. 3-D-Glucosyl-1,2-diacylglycerol + UDP-glucose <=> Diglucosyldiacylglycerol + UDP (R04377, EC 2.4.1.315). Catalysed by processive 1,2-diacylglycerol beta-glucosyltransferase: U722_10970.
* Diglucosyldiacylglycerol => Glycerophosphoglycoglycerolipid. Phosphatidylglycerol + Diglucosyldiacylglycerol <=> 1,2-Diacyl-sn-glycerol + Glycerophosphoglycoglycerolipid (R05081, EC 2.7.8.20). Catalysed by lipoteichoic acid synthase: U722_03690, U722_03955, U722_16380.
* Digalactosyl-diacylglycerol => 1,2-Diacyl-3-beta-D-galactosyl-sn-glycerol. Digalactosyl-diacylglycerol + H2O <=> 1,2-Diacyl-3-beta-D-galactosyl-sn-glycerol + D-Galactose (R04470, EC 3.2.1.22). Catalysed by alpha-galactosidase: U722_14715.
* alpha-Kojibiosyldiacylglycerol => Glycerophosphoglycoglycerolipid. Phosphatidylglycerol + alpha-Kojibiosyldiacylglycerol <=> 1,2-Diacyl-sn-glycerol + Glycerophosphoglycoglycerolipid (R10849, EC 2.7.8.20). Catalysed by lipoteichoic acid synthase: U722_03690, U722_03955, U722_16380.
* Glycerol <=> Glycerone. Glycerol + NAD+ <=> Glycerone + NADH + H+ (R01034, EC 1.1.1.6). Catalysed by glycerol dehydrogenase: gldA (U722_02965).
* D-Glyceraldehyde <=> D-Glycerate. D-Glyceraldehyde + NAD+ + H2O <=> D-Glycerate + NADH + H+ (R01752, EC 1.2.1.3). Catalysed by aldehyde dehydrogenase (NAD+): U722_10395, U722_14425, U722_19650.
* D-Glycerate => 2-Phospho-D-glycerate. D-Glycerate + ATP <=> 2-Phospho-D-glycerate + ADP (R08572, EC 2.7.1.165). Catalysed by glycerate 2-kinase: U722_00095.
* Glycerol <=> D-Glyceraldehyde. Glycerol + NADP+ <=> D-Glyceraldehyde + NADPH + H+ (R01041, EC 1.1.1.2). Catalysed by alcohol dehydrogenase (NADP+): U722_02865.
* Acyl-[acyl-carrier protein] => Acyl phosphate. Acyl-[acyl-carrier protein] + Orthophosphate <=> Acyl phosphate + Acyl-carrier protein (R12240, EC 2.3.1.274). Catalysed by phosphate acyltransferase: U722_08340.
